Path2Models BMID000000141831: Glyoxylate and dicarboxylate metabolism
Organism: Saccharophagus degradans (strain 2-40 / ATCC 43961 / DSM 17024)
21 reactions and 36 genes.
The model assigns no subsystems; reactions are grouped by the KEGG pathway of their KEGG reaction, so a group may be only a fragment of its pathway. Arrows are two-way because the pipeline did not curate directions.

reaction | equation | compartment | EC | gene rule | PMID
MNXR30609_i: isocitrate hydro-lyase (cis-aconitate-forming) | H2O + cis-aconitate(3-) <-> isocitrate(3-) | intracellular | 4.2.1.3 | acnB or acnA | -
MNXR443_i: citrate hydro-lyase (cis-aconitate-forming) | H2O + cis-aconitate(3-) <-> citrate | intracellular | 4.2.1.3, 4.2.1.4 | acnB or acnA or MetaCyc_GI2M_1890_MONOMER or MetaCyc_GI2M_1925_MONOMER or MetaCyc_GI2M_2026_MONOMER | -
MNXR1298_i: acetyl-CoA:oxaloacetate C-acetyltransferase (thioester-hydrolysing) | H2O + acetyl-CoA(4-) + oxaloacetate <-> H(+) + CoA + citrate | intracellular | 2.3.3.1, 2.3.3.3, 4.1.3.7 | gltA or MetaCyc_GI2M_2148_MONOMER | -
MNXR341_i: Acetyl-CoA:acetyl-CoA C-acetyltransferase | CoA + acetoacetyl-CoA(4-) <-> 2 acetyl-CoA(4-) | intracellular | 2.3.1.16, 2.3.1.9 | SDE_RS16495 | -
MNXR32767_i: L-Glutamate:ammonia ligase (ADP-forming) | H(+) + L-glutamine zwitterion + ADP + phosphate <-> NH4(+) + ATP + L-glutamate | intracellular | 6.3.1.2 | glnA or SDE_RS15000 or MetaCyc_GI2M_506_MONOMER | -
MNXR35431_i: L-glutamate:ferredoxin oxidoreductase (transaminating) | 2 H(+) + 2 reduced ferredoxin + 2-oxoglutarate + L-glutamine zwitterion <-> 2 oxidized ferredoxin + 2 L-glutamate | intracellular | 1.4.7.1 | MetaCyc_GI2M_1943_MONOMER | -
MNXR2273_i: Formamide amidohydrolase | formamide + H2O <-> NH4(+) + formate | intracellular | 3.5.1.49 | fmdA or MetaCyc_GI2M_3018_MONOMER | -
MNXR2317_i: 10-Formyltetrahydrofolate amidohydrolase | H2O + 10-formyltetrahydrofolate(2-) <-> H(+) + formate + (6S)-5,6,7,8-tetrahydrofolate | intracellular | 3.5.1.10 | purU or MetaCyc_GI2M_2381_MONOMER or MetaCyc_GI2M_2414_MONOMER | -
MNXR7341_i: N-Formyl-L-methionine amidohydrolase | H2O + N-formyl-L-methioninate <-> formate + L-methionine zwitterion | intracellular | 3.5.1.31 | MetaCyc_GI2M_4055_MONOMER | -
MNXR2619_i: 5,10-Methylenetetrahydrofolate:glycine hydroxymethyltransferase | (6R)-5,10-methylenetetrahydrofolate + H2O + glycine <-> L-serine + (6S)-5,6,7,8-tetrahydrofolate | intracellular | 2.1.2.1 | glyA or gcvT or MetaCyc_GI2M_421_MONOMER | -
MNXR5465_i: L-Serine:glyoxylate aminotransferase | L-serine + glyoxylate <-> glycine + 3-hydroxypyruvate | intracellular | 2.6.1.45 | glyA | -
MNXR2758_i: glycine synthase | glycine + (6S)-5,6,7,8-tetrahydrofolate + NAD(+) <-> NADH(2-) + CO(2) + NH4(+) + (6R)-5,10-methylenetetrahydrofolate | intracellular | 1.4.4.2, 1.8.1.4, 2.1.2.10 | gcvH or gcvT or MetaCyc_GI2M_342_MONOMER | -
MNXR3464_i: (S)-malate:NAD+ oxidoreductase | H(+) + NADH(2-) + oxaloacetate <-> NAD(+) + (S)-malate | intracellular | 1.1.1.299, 1.1.1.37, 1.1.1.38 | SDE_RS08685 or MetaCyc_GI2M_1687_MONOMER | -
MNXR2565_i: glycolaldehyde:NAD+ oxidoreductase | H2O + glycolaldehyde + NAD(+) <-> 2 H(+) + NADH(2-) + glycolate | intracellular | 1.2.1.21 | aldA | -
MNXR4193_i: 2-Phosphoglycolate phosphohydrolase | H2O + 2-phosphonatoglycolate(3-) <-> glycolate + phosphate | intracellular | 3.1.3.18 | SDE_RS08500 or SDE_RS11275 or MetaCyc_GI2M_2188_MONOMER | -
MNXR2756_i: ATP:(R)-glycerate 3-phosphotransferase | H(+) + 3-phospho-D-glycerate + ADP <-> D-glycerate + ATP | intracellular | 2.7.1.31 | SDE_RS16785 | -
MNXR1487_i: 4-hydroxy-2-oxoglutarate glyoxylate-lyase (pyruvate-forming) | pyruvate + glyoxylate <-> 4-hydroxy-2-oxoglutarate(2-) | intracellular | 4.1.1.3, 4.1.2.14, 4.1.3.16 | eda | -
MNXR11014_i: (R)-3-Hydroxybutanoyl-CoA:NADP+ oxidoreductase | H(+) + acetoacetyl-CoA(4-) + NADPH <-> (R)-3-hydroxybutanoyl-CoA(4-) + NADP(+) | intracellular | 1.1.1.36 | phbB | -
MNXR154_i: (3R)-3-Hydroxybutanoyl-CoA hydro-lyase | H2O + crotonoyl-CoA(4-) <-> (R)-3-hydroxybutanoyl-CoA(4-) | intracellular | 1.1.1.36, 4.2.1.55 | - | -
MNXR13127_i: D-Ribulose 1,5-bisphosphate oxygenase | 2 H(+) + 3-phospho-D-glycerate + 2-phosphonatoglycolate(3-) <-> D-ribulose 1,5-bisphosphate(4-) + dioxygen | intracellular | 4.1.1.-, 4.1.1.39 | SDE_RS08090 | -
MNXR1045_i: hydrogen-peroxide:hydrogen-peroxide oxidoreductase | 2 H2O + dioxygen <-> 2 hydrogen peroxide | intracellular | 1.11.1.21, 1.11.1.6 | SDE_RS04385 or MetaCyc_GI2M_835_MONOMER or MetaCyc_GI2M_3938_MONOMER | -